Streptomycin biosynthesis in Bacillus megaterium (strain ATCC 12872 / QMB1551)
Subsystem of Path2Models BMID000000140553, a genome-scale metabolic model of Bacillus megaterium (strain ATCC 12872 / QMB1551). It holds 8 reactions and 9 genes.
The model assigns no subsystems; reactions are grouped by the KEGG pathway of their KEGG reaction, so a group may be only a fragment of its pathway. Arrows are two-way because the pipeline did not curate directions.

reaction | equation | compartment | EC | gene rule | PMID
ATP:D-glucose 6-phosphotransferase | H(+) + beta-D-glucose 6-phosphate(2-) + ADP <=> ATP + D-glucopyranose | intracellular | 2.7.1.1, 2.7.1.2 | BMQ_4501 | -
1D-myo-Inositol 3-phosphate phosphohydrolase | H2O + 1D-myo-inositol 3-phosphate(2-) <=> myo-inositol + phosphate | intracellular | 3.1.3.25 | BMQ_1357 | -
myo-Inositol:NAD+ 2-oxidoreductase | H(+) + NADH(2-) + 2,4,6/3,5-pentahydroxycyclohexanone <=> myo-inositol + NAD(+) | intracellular | 1.1.1.18 | BMQ_0488 or BMQ_3466 or BMQ_pBM70037 | -
dTDP-6-deoxy-L-talose:NADP+ 4-oxidoreductase | H(+) + dTDP-4-dehydro-6-deoxy-L-mannose(2-) + NADPH <=> NADP(+) + dTDP-6-deoxy-beta-L-mannose | intracellular | 1.1.1.133, 1.1.1.134 | BMQ_pBM60011 or MetaCyc_GHSY_5471_MONOMER or MetaCyc_GHSY_5474_MONOMER | -
alpha-D-Glucose 1-phosphate 1,6-phosphomutase | beta-D-glucose 6-phosphate(2-) <=> alpha-D-glucose 1-phosphate(2-) | intracellular | 5.4.2.2, 5.4.2.5 | BMQ_0533 | -
dTTP:alpha-D-glucose-1-phosphate thymidylyltransferase | H(+) + diphosphate(3-) + dTDP-alpha-D-glucose <=> H(+) + dTTP(3-) + alpha-D-glucose 1-phosphate(2-) | intracellular | 2.7.7.24, 2.7.7.33 | - | -
dTDP-4-dehydro-6-deoxy-D-glucose 3,5-epimerase | dTDP-4-dehydro-6-deoxy-L-mannose(2-) <=> dTDP-4-dehydro-6-deoxy-alpha-D-glucose | intracellular | 5.1.3.13 | - | -
dTDPglucose 4,6-hydro-lyase | H2O + dTDP-4-dehydro-6-deoxy-alpha-D-glucose <=> dTDP-alpha-D-glucose | intracellular | 4.2.1.46 | MetaCyc_GHSY_5474_MONOMER | -